Folate metabolism in Streptococcus australis ERR2221360
Subsystem of AGORA2 Streptococcus australis ERR2221360, a genome-scale metabolic model of Streptococcus australis ERR2221360, version 2.01. It holds 22 reactions and 16 genes.

1. 4-amino-4-deoxychorismate synthase (ADCS), EC 2.6.1.85
   chorismate + L-glutamine -> 4-amino-4-deoxychorismate + L-glutamate  (cytosol)
   Genes: ERR2221360.contigs.RAST.CDS.751 or ERR2221360.contigs.RAST.CDS.751 or ERR2221360.contigs.RAST.CDS.1151
   MetaNetX MNXR30623

2. 4-aminobenzoate synthase (ADCL), EC 4.1.3.38
   4-amino-4-deoxychorismate -> 4-Aminobenzoate + H+ + Pyruvate  (cytosol)
   Genes: ERR2221360.contigs.RAST.CDS.1151
   MetaNetX MNXR467

3. dihydropteroate synthase (DHPS), EC 2.5.1.15
   2-Amino-4-hydroxy-6-hydroxymethyl-7,8-dihydropteridine + 4-Aminobenzoate -> Dihydropteroate + H2O  (cytosol)
   Genes: ERR2221360.contigs.RAST.CDS.220
   MetaNetX MNXR1587

4. dihydrofolate synthase (DHFS), EC 6.3.2.12
   ATP + Dihydropteroate + L-glutamate -> ADP + 7,8-Dihydrofolate + H+ + phosphate  (cytosol)
   Genes: (ERR2221360.contigs.RAST.CDS.221 or ERR2221360.contigs.RAST.CDS.940) and (ERR2221360.contigs.RAST.CDS.221 or ERR2221360.contigs.RAST.CDS.940)
   MetaNetX MNXR32670

5. dihydrofolate reductase (DHFOR2), EC 1.5.1.3
   7,8-Dihydrofolate + NADP+ <-> Folate + NADPH  (cytosol)
   Genes: ERR2221360.contigs.RAST.CDS.577 or ERR2221360.contigs.RAST.CDS.1862
   MetaNetX MNXR2269

6. Dihydrofolate Reductase (DHFR), EC 1.5.1.3
   7,8-Dihydrofolate + H+ + NADPH <-> NADP+ + 5,6,7,8-Tetrahydrofolate  (cytosol)
   Genes: ERR2221360.contigs.RAST.CDS.1862 or ERR2221360.contigs.RAST.CDS.577
   Rhea 15012; KEGG R00939; MetaNetX MNXR97401

7. TetrahydrofolateL-glutamate gamma-ligase (ADP-forming) (FPGS_tm), EC 6.3.2.17
   ATP + L-glutamate + 5,6,7,8-Tetrahydrofolate -> ADP + H+ + phosphate + Tetrahydrofolyl-[Glu](2)  (cytosol)
   Genes: (ERR2221360.contigs.RAST.CDS.940 or ERR2221360.contigs.RAST.CDS.221) and (ERR2221360.contigs.RAST.CDS.221 or ERR2221360.contigs.RAST.CDS.940)
   MetaNetX MNXR82872

8. Formate-Tetrahydrofolate Ligase (FTHFL), EC 6.3.2.17
   ATP + Formate + 5,6,7,8-Tetrahydrofolate -> 10-Formyltetrahydrofolate + ADP + phosphate  (cytosol)
   Genes: ERR2221360.contigs.RAST.CDS.1774 or ERR2221360.contigs.RAST.CDS.1162
   MetaNetX MNXR2319

9. Folylpolyglutamate Synthetase (10Fthf) (FPGS7), EC 6.3.2.17
   10-Formyltetrahydrofolate + ATP + 4 L-glutamate -> 10-formyltetrahydrofolate-[Glu](5) + ADP + 3 H2O + H+ + phosphate  (cytosol)
   Genes: (ERR2221360.contigs.RAST.CDS.940 or ERR2221360.contigs.RAST.CDS.221) and (ERR2221360.contigs.RAST.CDS.221 or ERR2221360.contigs.RAST.CDS.940)
   MetaNetX MNXR81305

10. Methenyltetrahydrofolate Cyclohydrolase (MTHFC), EC 3.5.4.9
   H2O + 5,10-Methenyltetrahydrofolate <-> 10-Formyltetrahydrofolate + H+  (cytosol)
   Genes: (ERR2221360.contigs.RAST.CDS.1774 or ERR2221360.contigs.RAST.CDS.1162) or (ERR2221360.contigs.RAST.CDS.1370 and ERR2221360.contigs.RAST.CDS.1370)
   Rhea 23703; KEGG R01655; MetaNetX MNXR101748

11. Glutamate formiminotransferase (EC 2.1.2.5) @ Glutamate formyltransferase (GLUFORT)
   5-Formiminotetrahydrofolate + L-glutamate <-> N-Formimidoyl-L-glutamate + H+ + 5,6,7,8-Tetrahydrofolate  (cytosol)
   Genes: ERR2221360.contigs.RAST.CDS.1164
   MetaNetX MNXR32839

12. dihydropteroate synthase (FOLD3), EC 2.5.1.15
   2-Amino-4-hydroxy-6-hydroxymethyl-7,8-dihydropteridine diphosphate + 4-Aminobenzoate -> Dihydropteroate + Diphosphate  (cytosol)
   Genes: ERR2221360.contigs.RAST.CDS.220
   MetaNetX MNXR69004

13. dihydroneopterin aldolase (DHNPA), EC 4.1.2.25
   Dihydroneopterin -> 2-Amino-4-hydroxy-6-hydroxymethyl-7,8-dihydropteridine + glycolaldehyde  (cytosol)
   Genes: ERR2221360.contigs.RAST.CDS.223
   MetaNetX MNXR1567

14. 2-amino-4-hydroxy-6-hydroxymethyldihydropteridine diphosphokinase (HPPK), EC 2.7.6.3
   2-Amino-4-hydroxy-6-hydroxymethyl-7,8-dihydropteridine + ATP -> 2-Amino-4-hydroxy-6-hydroxymethyl-7,8-dihydropteridine diphosphate + AMP + H+  (cytosol)
   Genes: ERR2221360.contigs.RAST.CDS.223
   MetaNetX MNXR55638

15. Formiminotetrahydrofolate Cyclodeaminase (Ec 4.3.1.4) (FORTHFC), EC 3.2.1.18
   5-Formiminotetrahydrofolate + 2 H+ <-> 5,10-Methenyltetrahydrofolate + Ammonium  (cytosol)
   Genes: ERR2221360.contigs.RAST.CDS.1163
   MetaNetX MNXR82885

16. Methylenetetrahydrofolate Dehydrogenase (NADP) (MTHFD), EC 1.5.1.5
   5,10-Methylenetetrahydrofolate + NADP+ <-> 5,10-Methenyltetrahydrofolate + NADPH  (cytosol)
   Genes: ERR2221360.contigs.RAST.CDS.1370 and ERR2221360.contigs.RAST.CDS.1370
   Rhea 22815; KEGG R01220; MetaNetX MNXR101749

17. 5-Formethyltetrahydrofolate Cyclo-Ligase (FTHFCL), EC 6.3.3.2
   5-formyltetrahydrofolate(2-) + ATP -> ADP + 5,10-Methenyltetrahydrofolate + phosphate  (cytosol)
   Genes: ERR2221360.contigs.RAST.CDS.26
   Rhea 10491; KEGG R02301; MetaNetX MNXR99668

18. methylenetetrahydrofolate reductase NADPH2 (METFR), EC 1.5.1.20
   5-Methyltetrahydrofolate + NADP+ <-> 2 H+ + 5,10-Methylenetetrahydrofolate + NADPH  (cytosol)
   Genes: ERR2221360.contigs.RAST.CDS.1156
   MetaNetX MNXR3645

19. GTP 7, 8-8, 9-Dihydrolase (r0120), EC 3.5.4.16
   GTP + H2O -> Formamidopyrimidine nucleoside triphosphate  (cytosol)
   Genes: ERR2221360.contigs.RAST.CDS.222
   MetaNetX MNXR2834

20. Formamidopyrimidine Nucleoside Triphosphate 7, 8-8, 9-Dihydrolase (r0775), EC 3.5.4.16
   Formamidopyrimidine nucleoside triphosphate + H2O -> 2,5-Diaminopyrimidine nucleoside triphosphate + Formate + H+  (cytosol)
   Genes: ERR2221360.contigs.RAST.CDS.222
   MetaNetX MNXR85297

21. GTP 7, 8-8, 9-Dihydrolase (r0777), EC 3.5.4.16
   2,5-Diaminopyrimidine nucleoside triphosphate -> 2,5-Diamino-6-(5-triphosphoryl-3,4-trihydroxy-2-oxopentyl)- amino-4-oxopyrimidine  (cytosol)
   Genes: ERR2221360.contigs.RAST.CDS.222
   MetaNetX MNXR74388

22. 2-Amino-4-Hydroxy-6- (Erythro-1, 2, 3-Trihydroxypropyl) Dihydropteridine Triphosphate 7, 8-8, 9-Dihydrolase (r0708), EC 3.5.4.16
   7,8-dihydroneopterin 3-triphosphate(4-) + H2O -> 2,5-Diamino-6-(5-triphosphoryl-3,4-trihydroxy-2-oxopentyl)- amino-4-oxopyrimidine  (cytosol)
   Genes: ERR2221360.contigs.RAST.CDS.222
   MetaNetX MNXR74304